gluconeogenesis III in an organism or community that the file does not name
Subsystem of filtered-Reactions.tbl (DriesClose/Validation-PaRMMoSaHN), a genome-scale metabolic model of an organism or community that the file does not name. It holds 19 reactions and 11 genes.

- Pyruvate + ATP + H2CO3 → Phosphate + H+ + ADP + Oxaloacetate in the cytosol. Pyruvate:carbon-dioxide ligase (ADP-forming) (EC 6.4.1.1), encoded by BCPNCO_13535. KEGG R00344; MetaNetX MNXR102391.
- 2-Phospho-D-glycerate ⇌ H2O + Phosphoenolpyruvate in the cytosol. 2-phospho-D-glycerate hydro-lyase (phosphoenolpyruvate-forming) (EC 4.2.1.11), encoded by BCPNCO_03815. KEGG R00658; MetaNetX MNXR97932.
- H2O + D-fructose-1,6-bisphosphate → Phosphate + D-fructose-6-phosphate in the cytosol. D-Fructose-1,6-bisphosphate 1-phosphohydrolase (EC 3.1.3.11), encoded by BCPNCO_05745. KEGG R00762; MetaNetX MNXR106670.
- D-glucose-6-phosphate ⇌ D-fructose-6-phosphate in the cytosol. D-glucose-6-phosphate aldose-ketose-isomerase (EC 5.3.1.9), encoded by BCPNCO_13750. KEGG R00771; MetaNetX MNXR106678.
- beta-D-Glucose 6-phosphate ⇌ D-fructose-6-phosphate in the cytosol. beta-D-Glucose 6-phosphate ketol-isomerase (EC 5.3.1.9), encoded by BCPNCO_13750.
- D-fructose-1,6-bisphosphate ⇌ Glycerone-phosphate + Glyceraldehyde3-phosphate in the cytosol. D-fructose-1,6-bisphosphate D-glyceraldehyde-3-phosphate-lyase (glycerone-phosphate-forming) (EC 4.1.2.13, 4.1.2.7), encoded by BCPNCO_04390 or BCPNCO_19440. KEGG R01068; MetaNetX MNXR99459.
- Glyceraldehyde3-phosphate ⇌ Glycerone-phosphate in the cytosol. D-glyceraldehyde-3-phosphate aldose-ketose-isomerase (EC 5.3.1.1), encoded by BCPNCO_03805. KEGG R01015; MetaNetX MNXR104918.
- Sedoheptulose 1,7-bisphosphate ⇌ Glycerone-phosphate + D-Erythrose4-phosphate in the cytosol. Sedoheptulose 1,7-bisphosphate D-glyceraldehyde-3-phosphate-lyase (EC 4.1.2.13, 4.1.2.7), encoded by BCPNCO_04390 or BCPNCO_19440. KEGG R01829; MetaNetX MNXR99461.
- D-fructose-1-phosphate ⇌ Glycerone-phosphate + D-Glyceraldehyde in the cytosol. D-Fructose 1-phosphate D-glyceraldehyde-3-phosphate-lyase (EC 4.1.2.13, 4.1.2.7), encoded by BCPNCO_04390 or BCPNCO_19440. KEGG R02568; MetaNetX MNXR99460.
- 1,6-di-O-phosphonato-beta-D-fructofuranose ⇌ Glycerone-phosphate + Glyceraldehyde3-phosphate in the cytosol. beta-D-fructose-1,6-bisphosphate D-glyceraldehyde-3-phosphate-lyase (glycerone-phosphate-forming) (EC 4.1.2.13, 4.1.2.7), encoded by BCPNCO_04390 or BCPNCO_19440.
- Phosphate + NAD + Glyceraldehyde3-phosphate ⇌ H+ + NADH + 1,3-Bisphospho-D-glycerate in the cytosol. D-Glyceraldehyde-3-phosphate:NAD+ oxidoreductase(phosphorylating) (EC 1.2.1.12), encoded by BCPNCO_03795. KEGG R01061; MetaNetX MNXR100040.
- ATP + 3-Phosphoglycerate ⇌ ADP + 1,3-Bisphospho-D-glycerate in the cytosol. ATP:3-phospho-D-glycerate 1-phosphotransferase (EC 2.7.2.3), encoded by BCPNCO_03800. KEGG R01512; MetaNetX MNXR102538.
- H2O + DPG → Phosphate + 2 H+ + 3-Phosphoglycerate in the cytosol. 2,3-bisphospho-D-glycerate 2-phosphohydrolase (EC 5.4.2.11, 3.1.3.13), encoded by BCPNCO_14045.
- 2-Phospho-D-glycerate ⇌ 3-Phosphoglycerate in the cytosol. 2-Phospho-D-glycerate 2,3-phosphomutase (EC 5.4.2.12), encoded by BCPNCO_03810 or BCPNCO_14045. KEGG R01518; MetaNetX MNXR102547.
- D-glucose-6-phosphate ⇌ beta-D-Glucose 6-phosphate in the cytosol. alpha-D-Glucose 6-phosphate ketol-isomerase (EC 5.3.1.9), encoded by BCPNCO_13750.
- 3-Phospho-D-erythronate ⇌ H2O + Phosphoenol-4-deoxy-3-tetrulosonate in the cytosol. 3-Phospho-D-erythronate hydro-lyase (EC 4.2.1.11), encoded by BCPNCO_03815. KEGG R04206; MetaNetX MNXR108733.
- 6-O-phosphonato-alpha-D-glucopyranose ⇌ 6-O-phosphonato-beta-D-fructofuranose in the cytosol. alpha-D-Glucose 6-phosphate ketol-isomerase (EC 5.3.1.9), encoded by BCPNCO_13750.
- H2O + 1,6-di-O-phosphonato-beta-D-fructofuranose → Phosphate + 6-O-phosphonato-beta-D-fructofuranose in the cytosol. beta-D-Fructose 1,6-bisphosphate 1-phosphohydrolase (EC 3.1.3.11), encoded by BCPNCO_05745.
- H2O + 1,6-di-O-phosphonato-beta-D-fructofuranose → Phosphate + D-fructose-6-phosphate in the cytosol. Fructose-bisphosphatase (EC 3.1.3.11), encoded by BCPNCO_05745.

Genes: BCPNCO_13535, BCPNCO_03815, BCPNCO_05745, BCPNCO_13750, BCPNCO_03805, BCPNCO_03795, BCPNCO_04390, BCPNCO_19440, BCPNCO_03800, BCPNCO_14045, BCPNCO_03810